One subsystem of 53346.53 (emmamglass/PATHGENN), a genome-scale metabolic model of Enterococcus mundtii: 12 reactions and 17 genes.
The model file names no subsystems; reactions are grouped by the subsystem or pathway that their identifiers have in BiGG, VMH, KEGG or MetaCyc, so a group may be only a fragment of its pathway.
Gene identifiers with a prefix, such as kro:BVG79_p1000110, appear to be sequence matches in KEGG and can belong to other species.

1. D-Glycerate Dehydrogenase, EC 1.1.1.26, 1.1.1.29, 1.1.1.81
   NAD + Glycerate <-> Hydroxypyruvate + NADH + H+  (cytosol)
   Genes: kro:BVG79_p1000110

2. L-O-Phosphoserine phosphohydrolase, EC 3.1.3.3
   phosphoserine + H2O -> Phosphate + L-Serine  (cytosol)
   Genes: obj:EIO64_02585 or pcat:Pcatena_05720 or pmb:A9601_05711

3. L-Serine Ammonia-Lyase, EC 4.2.1.13, 4.3.1.17, 4.3.1.19
   L-Serine -> NH3 + Pyruvate  (cytosol)
   Genes: emu:EMQU_2537 or emu:EMQU_2536

4. 5,10-Methylenetetrahydrofolate:glycine hydroxymethyltransferase, EC 2.1.2.1
   Tetrahydrofolate + L-Serine <-> H2O + Glycine + 5-10-Methylenetetrahydrofolate  (cytosol)
   Genes: aji:C0Z10_10315 or emu:EMQU_2351

5. Arginine-Glycine Transamidinase, EC 2.1.4.1
   Glycine + L-Arginine <-> Glycocyamine + Ornithine  (cytosol)
   Genes: mes:Meso_2108

6. Creatine amidinohydrolase, EC 3.5.3.3
   Creatine + H2O -> Urea + Sarcosine  (cytosol)
   Genes: mamo:A6B35_32655

7. D-Serine Ammonia-Lyase, EC 4.3.1.18
   D-Serine -> NH3 + Pyruvate  (cytosol)
   Genes: emu:EMQU_2239

8. R09800, EC 3.5.4.44
   Ectoine + H2O <-> (2S)-2-acetamido-4-aminobutanoate  (cytosol)
   Genes: lao:AOX59_17770

9. Aspartate Kinase, EC 2.7.2.4
   ATP + L-Aspartate <-> ADP + 4-Phospho-L-aspartate  (cytosol)
   Genes: emu:EMQU_0456

10. Aspartate-Semialdehyde Dehydrogenase, EC 1.2.1.11
   4-Phospho-L-aspartate + NADPH + H+ <-> NADP + Phosphate + L-Aspartate4-semialdehyde  (cytosol)
   Genes: emu:EMQU_0455 or kci:CKCE_0405

11. L-2,4-diaminobutyrate:2-oxoglutarate 4-aminotransferase, EC 2.6.1.-, 2.6.1.76
   L-Aspartate4-semialdehyde + L-Glutamate <-> L-2,4-Diaminobutyrate + 2-Oxoglutarate  (cytosol)
   Genes: mmob:F6R98_00885

12. dihydrolipoylprotein:NAD+ oxidoreductase, EC 1.8.1.4
   Dihydrolipolprotein + NAD <-> Lipoylprotein + NADH + H+  (cytosol)
   Genes: emu:EMQU_1182

Subsystem: Glycine, serine and threonine metabolism